One subsystem of Result_S_aureus_iSB619 (ankueken/SCC), a genome-scale metabolic model of Staphylococcus aureus subsp. aureus N315: 10 reactions and 10 genes.

- L-Asparagine + H2O => L-Aspartate + Ammonium in the cytosol. L-asparaginase (EC 3.5.1.1), encoded by SA1310.
- ATP + CO2 + Ammonium => ADP + Carbamoyl phosphate + 2 H+ in the cytosol. Carbamate kinase (EC 2.7.2.2), encoded by SA1013 or SA2425.
- H2O + Ammonium => H+ + Ammonium hydroxide in the cytosol. NH4OH dissociation, no gene assigned.
- H+ + Ammonium hydroxide => H2O + Ammonium in the cytosol. NH4OH dissociation, no gene assigned.
- 4 H+ + 3 NADH + Nitrite => H2O + 3 NAD+ + Ammonium hydroxide in the cytosol. nitrite reductase (NADH) (EC 1.7.1.4), encoded by (SA2188) and (SA2187). EC is moved to 1.7.1.4(JLR)
- 4 H+ + 3 NADPH + Nitrite => H2O + 3 NADP+ + Ammonium hydroxide in the cytosol. nitrite reductase (NADPH) (EC 1.7.1.4), encoded by (SA2188) and (SA2187). EC is moved to 1.7.1.4(JLR)
- ATP + L-Glutamate + Ammonium => ADP + L-Glutamine + H+ + Phosphate in the cytosol. glutamine synthetase (EC 6.3.1.2), encoded by SA1150.
- 2-Oxoglutarate + L-Glutamine + H+ + NADH => 2 L-Glutamate + NAD+ in the cytosol. glutamate synthase (NADH2) (EC 1.4.1.14), encoded by (SA2248 or SA0430) and (SA0431).
- L-Glutamate + H2O + NAD+ => 2-Oxoglutarate + H+ + NADH + Ammonium in the cytosol. glutamate dehydrogenase (NAD) (EC 1.4.1.2), encoded by SA0819.
- 2-Oxoglutarate + H+ + NADH + Ammonium => L-Glutamate + H2O + NAD+ in the cytosol. glutamate dehydrogenase (NAD) (EC 1.4.1.2), encoded by SA0819.

Genes: SA1310, SA1013, SA2425, SA1150, SA0819, SA2248, SA0430, SA0431, SA2188, SA2187

Subsystem: Nitrogen Metabolism